Bordetella_SEED_model (Devlin-Moyer/macaw): Glycerophospholipid metabolism
Organism: an organism or community that the file does not name
9 reactions and 8 genes.
The model file names no subsystems; reactions are grouped by the subsystem or pathway that their identifiers have in BiGG, VMH, KEGG or MetaCyc, so a group may be only a fragment of its pathway.

- H2O + Serine phosphoethanolamine <-> L-Serine + H+ + Phosphoethanolamine in the cytosol_0. Serine-phosphoethanolamine ethanolaminephosphohydrolase (EC 3.1.4.13), encoded by BP0123 or BP3747.
- CTP + Phosphoethanolamine <-> PPi + CDPethanolamine in the cytosol_0. CTP:ethanolamine-phosphate cytidylyltransferase (EC 2.7.7.14), encoded by BP2311.
- H2O + Glycerophosphocholine -> H+ + Glycerol-3-phosphate + Choline in the cytosol_0. sn-Glycero-3-phosphocholine glycerophosphohydrolase (EC 3.1.4.2, 3.1.4.46), encoded by BP1731.
- NADP + Glycerol-3-phosphate <-> NADPH + H+ + Glycerone-phosphate in the cytosol_0. sn-Glycerol-3-phosphate:NADP+ 2-oxidoreductase (EC 1.1.1.94), encoded by BP0603 or BP0603.
- NAD + Glycerol-3-phosphate <-> NADH + H+ + Glycerone-phosphate in the cytosol_0. sn-Glycerol-3-phosphate:NAD+ 2-oxidoreductase (EC 1.1.1.8, 1.1.1.94), encoded by BP0603 or BP0603.
- FAD + H+ + Glycerol-3-phosphate <-> Glycerone-phosphate + FADH2 in the cytosol_0. sn-Glycerol-3-phosphate:(acceptor) 2-oxidoreductase (EC 1.1.5.3, 1.1.99.5), encoded by BP2644.
- Sterol + Lecithin <-> 2-Lysolecithin + Steryl ester in the cytosol_0. Phosphatidylcholine:sterol O-acyltransferase (EC 2.3.1.43), encoded by BP2164.
- H2O + Glycerophosphoethanolamine -> H+ + Glycerol-3-phosphate + Aminoethanol in the cytosol_0. sn-Glycero-3-phosphoethanolamine glycerophosphohydrolase (EC 3.1.4.2, 3.1.4.46), encoded by BP1731.
- Aminoethanol -> NH3 + Acetaldehyde in the cytosol_0. ethanolamine ammonia lyase acetaldehyde forming (EC 4.3.1.7), encoded by BP2890.